One subsystem of iMF217_v2 (mfondi/CDKL5_recombinant_production), a genome-scale metabolic model of an organism or community that the file does not name: 19 reactions and 19 genes.
The model file names no subsystems; reactions are grouped by the subsystem or pathway that their identifiers have in BiGG, VMH, KEGG or MetaCyc, so a group may be only a fragment of its pathway.

- Acetyl-CoA + L-Serine <-> CoA + O-Acetyl-L-serine in the cytosol. serine O-acetyltransferase (EC 2.3.1.30), encoded by PSHA_RS03150. KEGG_RID:R00586
- H2S + O-Acetyl-L-serine <-> Acetate + H+ + L-Cysteine in the cytosol. O3-Acetyl-L-serine acetate-lyase (adding hydrogen sulfide) (EC 2.5.1.47, 2.5.1.65), encoded by PSHA_RS09475. KEGG_RID:R00897
PROTEIN_CLASS:2.5.1.65
- H2S2O3 + O-Acetyl-L-homoserine + trdrd <-> Acetate + Sulfite + Homocysteine + trdox in the cytosol. O-Acetyl-L-homoserine acetate-lyase (adding methanethiol), encoded by PSHA_RS17135. KEGG_RID:R02026
PROTEIN_CLASS:2.5.1.49
- L-Cysteine + O-Acetyl-L-homoserine <-> Acetate + H+ + Cystathionine in the cytosol. O-Acetyl-L-homoserine succinate-lyase (adding cysteine) (EC 2.5.1.48), encoded by PSHA_RS13400. KEGG_RID:R03217
PROTEIN_CLASS:2.5.1.49
- H2S + O-Acetyl-L-homoserine <-> Acetate + H+ + Homocysteine in the cytosol. O-Acetyl-L-homoserine acetate-lyase (adding methanethiol) (EC 2.5.1.49, 4.2.99.10), encoded by PSHA_RS17135. KEGG_RID:R01287
PROTEIN_CLASS:2.5.1.49
- Homocysteine + 5-Methyltetrahydropteroyltri-L-glutamate <-> L-Methionine + Tetrahydropteroyltri-L-glutamate in the cytosol. 5-Methyltetrahydropteroyltri-L-glutamate:L-homocysteine (EC 2.1.1.14), encoded by PSHA_RS07240. KEGG_RID:R04405
PROTEIN_CLASS:2.1.1.14
- H2O + ATP + L-Methionine -> Phosphate + PPi + S-Adenosyl-L-methionine in the cytosol. ATP:L-methione S-adenosyltransferase (EC 2.5.1.6), encoded by PSHA_RS03275. KEGG_RID:R00177
- S-Adenosyl-L-methionine + H+ <-> CO2 + S-Adenosylmethioninamine in the cytosol. S-Adenosyl-L-methionine carboxy-lyase (EC 4.1.1.50), encoded by PSHA_RS01000. KEGG_RID:R00178
- Putrescine + S-Adenosylmethioninamine <-> H+ + 5-Methylthioadenosine + Spermidine in the cytosol. S-Adenosylmethioninamine:putrescine 3-aminopropyltransferase (EC 2.5.1.16), encoded by PSHA_RS01145. KEGG_RID:R01920
PROTEIN_CLASS:2.5.1.16
- Spermidine + S-Adenosylmethioninamine <-> H+ + 5-Methylthioadenosine + Spermine in the cytosol. S-Adenosylmethioninamine:putrescine 3-aminopropyltransferase (EC 2.5.1.16, 2.5.1.22), encoded by PSHA_RS13965.
- Homocysteine + 5-Methyltetrahydrofolate <-> L-Methionine + Tetrahydrofolate in the cytosol. 5-Methyltetrahydrofolate:L-homocysteine S-methyltransferase (EC 2.1.1.13), encoded by PSHA_RS10965 and PSHA_RS10970. KEGG_RID:R00946
PROTEIN_CLASS:2.1.1.14
- H2O + L-Methionine + trdox <-> L-Methionine S-oxide + trdrd in the cytosol. L-methionine:oxidized-thioredoxin S-oxidoreductase (EC 1.8.4.13, 1.8.4.14), encoded by PSHA_RS11220 or PSHA_RS06130 or PSHA_RS07110. KEGG_RID:R02025
PROTEIN_CLASS:1.8.4.13
- H2S + O-Succinyl-L-homoserine <-> Succinate + H+ + Homocysteine in the cytosol. O-Succinyl-L-homoserine succinate-lyase (adding cysteine) (EC 2.5.1.-, 2.5.1.48), encoded by PSHA_RS17135. KEGG_RID:R01288
PROTEIN_CLASS:2.5.1.48
- H2O + O-Succinyl-L-homoserine <-> NH3 + Succinate + H+ + 2-Oxobutyrate in the cytosol. O-Succinyl-L-homoserine succinate-lyase (adding cysteine) (EC 2.5.1.48, 4.3.1.-), encoded by PSHA_RS13400. KEGG_RID:R00999
PROTEIN_CLASS:2.5.1.48
- H2O + L-Cysteine <-> NH3 + Pyruvate + H2S in the cytosol. L-Cysteine L-homocysteine-lyase (deaminating) (EC 4.1.99.1, 4.4.1.1, 4.4.1.28), encoded by PSHA_RS09510. KEGG_RID:R00782
PROTEIN_CLASS:4.4.1.1
- H2O + S-Adenosyl-homocysteine <-> Adenine + S-Ribosylhomocysteine in the cytosol. S-Adenosyl-L-homocysteine homocysteinylribohydrolase (EC 3.2.2.9), encoded by PSHA_RS02665. KEGG_RID:R00194
- Acetyl-CoA + L-Homoserine -> CoA + O-Acetyl-L-homoserine in the cytosol. Acetyl-CoA:L-homoserine O-acetyltransferase (EC 2.3.1.31), encoded by PSHA_RS17785. KEGG_RID:R01776
PROTEIN_CLASS:2.3.1.31
- Succinyl-CoA + L-Homoserine <-> CoA + O-Succinyl-L-homoserine in the cytosol. Succinyl-CoA:L-homoserine O-succinyltransferase (EC 2.3.1.46), encoded by PSHA_RS10975. KEGG_RID:R01777
- methylthioribulose-1-phosphate -> H2O + 2,3-diketo5-methylthio-1-phosphopentane in the cytosol. S-Methyl-5-thio-D-ribulose-1-phosphate hydro-lyase (EC 4.2.1.109), encoded by PSHA_RS14355. KEGG_RID:R07392
PROTEIN_CLASS:4.2.1.109

Subsystem: Cysteine and methionine metabolism